1089544.3 (emmamglass/ProbioticsAndWomensHealth): Purine metabolism
Organism: Amycolatopsis benzoatilytica AK 16/65
99 reactions and 192 genes.
The model file names no subsystems; reactions are grouped by the subsystem or pathway that their identifiers have in BiGG, VMH, KEGG or MetaCyc, so a group may be only a fragment of its pathway.
Gene identifiers with a prefix, such as rub:GBA63_18945, appear to be sequence matches in KEGG and can belong to other species.

- ATP + H2O => ADP + Phosphate + H+ in the cytosol. 3.6.4.9-RXN (EC 3.6.1.15, 3.6.1.3, 3.6.1.5), encoded by rub:GBA63_18945 or amyc:CU254_27920 or cap:CLDAP_21170 or pdx:Psed_4360 or ain:Acin_0797 or aja:AJAP_31775 or coh:EAV92_14570 or saf:SULAZ_1426 or ddf:DEFDS_0301 or mre:K649_01125 or tro:trd_1528 or aaxa:NCTC10138_00241 or gps:C427_1952 or pdx:Psed_6401 or mrh:MycrhN_2809 or lfp:Y981_01885 or ocg:OCA5_c05050 or mlu:Mlut_21370 or cbar:PATL70BA_2291.
- GTP + H2O => GMP + PPi + 2 H+ in the cytosol. GTP diphosphohydrolase (diphosphate-forming) (EC 3.6.1.19, 3.6.1.8), encoded by amyc:CU254_30985 or cst:CLOST_0588 or amyc:CU254_33705.
- H2O + GMP <=> Guanosine + Phosphate in the cytosol. 5'-AMP nucleotidase (EC 3.1.3.5), encoded by aja:AJAP_41355 or bll:BLJ_1449 or tco:Theco_1499 or pri:PRIO_0585 or bana:BARAN1_0251 or pib:BBD41_29180 or ssyi:EKG83_31625 or plat:C6W10_06545 or amyc:CU254_38510.
- H2O + Guanosine <=> beta-D-Ribofuranose + Guanine in the cytosol. Guanosine ribohydrolase (EC 3.2.2.1), encoded by amq:AMETH_4651 or tra:Trad_0599 or rhm:B5V46_11500.
- Guanine + PRPP => PPi + H+ + GMP in the cytosol. Diphosphate 5-Phospho-Alpha-D-Ribosyltransferase (EC 2.4.2.22, 2.4.2.7, 2.4.2.8), encoded by amyc:CU254_21475 or apai:APAC_1710 or amyc:CU254_36400 or syf:Synpcc7942_2454 or amyc:CU254_29355.
- ATP + H+ + GMP <=> ADP + GDP in the cytosol. Guanylate Kinase (EC 2.7.4.8), encoded by amyc:CU254_11510 or pvn:A7sIIA15_03470.
- H2O + H+ + Guanine => NH3 + XAN in the cytosol. Guanine Deaminase (EC 3.5.4.3), encoded by amyc:CU254_30635.
- XAN + H2O + NAD <=> NADH + H+ + Urate in the cytosol. Xanthine Dehydrogenase (EC 1.1.1.204, 1.17.1.4), encoded by azl:AZL_c04690 or amq:AMETH_3082 or bsu:BSU32510 or fgi:OP10G_0674 or amyc:CU254_04540 or amyc:CU254_04535 or amyc:CU254_12475 or src:M271_02655 or merd:EB233_14415 or amyc:CU254_12470 or amyc:CU254_25795.
- Urate + NADH + O2 + H+ => 5-Hydroxyisourate + H2O + NAD in the cytosol. Urate,Nadh:Oxygen Oxidoreductase (5-Hydroxyisourate Forming) (EC 1.14.13.113), encoded by amn:RAM_36440 or gmr:GmarT_00540 or sen:SACE_3918 or kgy:EHF36_08190 or age:AA314_04118.
- H2O + 5-Hydroxyisourate <=> 5-Hydroxy-2-oxo-4-ureido-2,5-dihydro-1H-imidazole-5-carboxylate + H+ in the cytosol. Hydroxyisourate Hydrolase (EC 3.5.2.17), encoded by amyc:CU254_07835.
- H+ + 5-Hydroxy-2-oxo-4-ureido-2,5-dihydro-1H-imidazole-5-carboxylate => CO2 + Allantoin in the cytosol. Allantoin Synthetase (EC 4.1.1.-), encoded by amyc:CU254_07840.
- Allantoin <=> (R)-Allantoin in the cytosol. (S)(+)-Allantoin racemase (EC 5.1.99.3), encoded by arr:ARUE_232p01660 or amyc:CU254_22360 or satk:SA2016_3967.
- H2O + O2 + Urate => H2O2 + 5-Hydroxyisourate in the cytosol. URATE-OXIDASE-RXN (EC 1.7.3.3), encoded by amyc:CU254_30640 or amyc:CU254_07830.
- HYXN + H2O + NAD <=> NADH + H+ + XAN in the cytosol. Hypoxanthine:Nad+ Oxidoreductase (EC 1.17.1.4), encoded by azl:AZL_c04690 or amq:AMETH_3082 or bsu:BSU32510 or fgi:OP10G_0674 or amyc:CU254_04540 or amyc:CU254_04535 or amyc:CU254_12475 or src:M271_02655 or merd:EB233_14415 or amyc:CU254_12470 or amyc:CU254_25795.
- PRPP + XAN => PPi + H+ + XMP in the cytosol. Xmp:Pyrophosphate Phosphoribosyltransferase (EC 2.4.2.22, 2.4.2.8), encoded by apai:APAC_1710 or amyc:CU254_36400.
- H2O + NAD + IMP <=> NADH + H+ + XMP in the cytosol. IMP dehydrogenase (EC 1.1.1.205), encoded by vma:VAB18032_08825 or amyc:CU254_02435 or tko:TK0194 or amyc:CU254_02425 or hav:AT03_05450 or plh:VT85_25160 or amyc:CU254_32910 or trl:A3L10_09765 or thv:ADU37_CDS22210.
- H2O + XMP => Xanthosine + Phosphate in the cytosol. Xanthosine 5'-Phosphate Phosphohydrolase (EC 3.1.3.5), encoded by aja:AJAP_41355 or bll:BLJ_1449 or tco:Theco_1499 or pri:PRIO_0585 or bana:BARAN1_0251 or pib:BBD41_29180 or ssyi:EKG83_31625 or plat:C6W10_06545 or amyc:CU254_38510.
- H2O + Xanthosine <=> D-Ribose + XAN in the cytosol. RXN0-363 (EC 3.2.2.1, 3.2.2.8), encoded by tra:Trad_0599 or rhm:B5V46_11500.
- XAN + Ribose 1-phosphate => Phosphate + Xanthosine in the cytosol. Xanthosine:Orthophosphate Ribosyltransferase (EC 2.4.2.-, 2.4.2.1), encoded by amyc:CU254_03095.
- ATP + NH3 + XMP => PPi + AMP + 3 H+ + GMP in the cytosol. Gmp Synthetase (EC 6.3.4.1, 6.3.5.2), encoded by bsd:BLASA_2045 or amyc:CU254_02475.
- H2O + ATP + L-Glutamine + XMP => PPi + AMP + L-Glutamate + 3 H+ + GMP in the cytosol. GMP synthase (EC 6.3.5.2), encoded by bsd:BLASA_2045 or amyc:CU254_02475.
- Guanine + deoxyribose-1-phosphate => Phosphate + Deoxyguanosine in the cytosol. Deoxyguanosine:orthophosphate ribosyltransferase (EC 2.4.2.1, 2.4.2.4), encoded by amyc:CU254_03095.
- H2O + dGTP <=> Deoxyguanosine + Triphosphate + H+ in the cytosol. dGTP triphosphohydrolase (EC 3.1.5.1), encoded by amyc:CU254_26355 or amyc:CU254_11885.
- Guanine + Ribose 1-phosphate => Phosphate + Guanosine in the cytosol. Purine Nucleoside Phosphorylase (EC 2.4.2.1, 2.4.2.15), encoded by amyc:CU254_03095.
- H2O + Inosine <=> HYXN + beta-D-Ribofuranose in the cytosol. Inosinase (EC 3.2.2.1, 3.2.2.2), encoded by amq:AMETH_4651 or tra:Trad_0599 or rhm:B5V46_11500.
- PRPP + HYXN => PPi + H+ + IMP in the cytosol. Hypoxanthine Phosphoribosyltransferase (EC 2.4.2.8), encoded by amyc:CU254_36400.
- H2O + IMP <=> Inosine + Phosphate in the cytosol. 5'-AMP nucleotidase (EC 3.1.3.5, 3.1.3.99), encoded by aja:AJAP_41355 or bll:BLJ_1449 or tco:Theco_1499 or pri:PRIO_0585 or bana:BARAN1_0251 or pib:BBD41_29180 or ssyi:EKG83_31625 or plat:C6W10_06545 or amyc:CU254_38510.
- H2O + H+ + Adenosine <=> NH3 + Inosine in the cytosol. Adenosine Deaminase (EC 3.5.4.4), encoded by amyc:CU254_24355 or amyc:CU254_02850.
- GTP + L-Aspartate + IMP => Phosphate + GDP + 2 H+ + Adenylosuccinate in the cytosol. ADENYLOSUCCINATE-SYNTHASE-RXN (EC 6.3.4.4), encoded by amyc:CU254_37985.
- Adenylosuccinate <=> AMP + Fumarate in the cytosol. 6-N-(1,2-dicarboxyethyl)AMP AMP-lyase (EC 4.3.2.2), encoded by amyc:CU254_37835 or splu:LK06_002835 or nca:Noca_4818.
- SAICAR <=> Fumarate + AICAR in the cytosol. 6-N-(1,2-Dicarboxyethyl)Amp Amp-Lyase (EC 4.3.2.2), encoded by amyc:CU254_37835 or splu:LK06_002835 or nca:Noca_4818.
- 10-Formyltetrahydrofolate + AICAR <=> FAICAR + Tetrahydrofolate in the cytosol. 10-Formyltetrahydrofolate:5'-phosphoribosyl-5-amino-4- (EC 2.1.2.3), encoded by amyc:CU254_02610.
- 10-Formyltetrahydrofolate + GAR <=> H+ + Tetrahydrofolate + N-Formyl-GAR in the cytosol. Phosphoribosylglycinamide Formyltransferase (EC 2.1.2.2), encoded by amyc:CU254_02605 or sphu:SPPYR_1003.
- N-Formyl-GAR + H2O + ATP + L-Glutamine => 5'-Phosphoribosylformylglycinamidine + ADP + Phosphate + L-Glutamate + H+ in the cytosol. Phosphoribosylformylglycinamidine Synthase (EC 6.3.5.3), encoded by hco:LOKO_01542 or taci:TDSAC_1210 or opr:Ocepr_0685.
- ATP + 5'-Phosphoribosylformylglycinamidine <=> AIR + ADP + Phosphate + H+ in the cytosol. Phosphoribosylformylglycinamidine Cyclo-Ligase (EC 6.3.3.1), encoded by amyc:CU254_37635.
- ATP + H2CO3 + AIR => 5-phosphoribosyl-5-carboxyaminoimidazole + ADP + Phosphate + 2 H+ in the cytosol. 5-Amino-1-(5-Phospho-D-Ribosyl)Imidazole:Carbon-Dioxide Ligase (Adp-Forming) (EC 6.3.4.18), encoded by amyc:CU254_03410.
- 5'-Phosphoribosyl-4-carboxy-5-aminoimidazole + H+ <=> CO2 + AIR in the cytosol. 1-(5-Phospho-D-ribosyl)-5-amino-4-imidazolecarboxylate carboxy-lyase (EC 4.1.1.21), no gene assigned.
- FAICAR => H2O + IMP in the cytosol. IMP 1,2-hydrolase (decyclizing) (EC 2.1.2.3, 3.5.4.10), encoded by amyc:CU254_02610.
- H2O + H+ + Adenine <=> NH3 + HYXN in the cytosol. Adenine aminohydrolase (EC 3.5.4.2), encoded by dov:DSCO28_51360.
- HYXN + Ribose 1-phosphate => Phosphate + Inosine in the cytosol. Inosine:Phosphate Alpha-D-Ribosyltransferase (EC 2.4.2.1, 2.4.2.15), encoded by amyc:CU254_03095.
- HYXN + deoxyribose-1-phosphate => Deoxyinosine + Phosphate in the cytosol. Deoxyinosine:orthophosphate ribosyltransferase (EC 2.4.2.1, 2.4.2.4), encoded by amyc:CU254_03095.
- H2O + H+ + Deoxyadenosine <=> NH3 + Deoxyinosine in the cytosol. Deoxyadenosine Aminohydrolase (EC 3.5.4.4), encoded by amyc:CU254_24355 or amyc:CU254_02850.
- H2O + Adenosine <=> Adenine + beta-D-Ribofuranose in the cytosol. N-Ribosyladenine Ribohydrolase (EC 3.2.2.1, 3.2.2.7), encoded by amq:AMETH_4651 or tra:Trad_0599 or rhm:B5V46_11500.
- PRPP + Adenine => PPi + AMP + H+ in the cytosol. ADENPRIBOSYLTRAN-RXN (EC 2.4.2.7, 2.4.2.8), encoded by amyc:CU254_21475 or amyc:CU254_36400 or syf:Synpcc7942_2454 or amyc:CU254_29355.
- H2O + AMP <=> alpha-D-Ribose 5-phosphate + Adenine in the cytosol. Amp Phosphoribohydrolase (EC 3.2.2.4), encoded by com:CMT41_12040.
- Phosphate + Adenosine <=> Adenine + Ribose 1-phosphate in the cytosol. Purine Nucleoside Phosphorylase (EC 2.4.2.1), encoded by amyc:CU254_03095.
- Adenine + deoxyribose-1-phosphate => Phosphate + Deoxyadenosine in the cytosol. Deoxyadenosine:orthophosphate ribosyltransferase (EC 2.4.2.1), encoded by amyc:CU254_03095.
- 5-Amino-4-imidazolecarboxyamide + PRPP => AICAR + PPi + H+ in the cytosol. 1-(5'-Phosphoribosyl)-5-Amino-4-Imidazolecarboxamide:Pyrophosphate Phosphoribosyltransferase (EC 2.4.2.7), encoded by amyc:CU254_21475 or syf:Synpcc7942_2454 or amyc:CU254_29355.
- ATP + GTP <=> Guanosine 5'-triphosphate,3'-diphosphate + AMP + 2 H+ in the cytosol. Gtp Diphosphokinase (EC 2.7.6.5), encoded by amyc:CU254_21470.
- H2O + Guanosine 5'-triphosphate,3'-diphosphate => Phosphate + H+ + Guanosine 3',5'-bis(diphosphate) in the cytosol. Guanosine-5'-Triphosphate,3'-Diphosphate Pyrophosphatase (EC 3.6.1.11, 3.6.1.40), encoded by led:BBK82_33420 or amyc:CU254_01055 or amyc:CU254_24415 or teh:GKE56_16120 or amyc:CU254_33590.
- Guanosine 3',5'-bis(diphosphate) + H2O => GDP + PPi in the cytosol. Guanosine-3',5'-bis(diphosphate) 3'-pyrophosphohydrolase (EC 3.1.7.2), encoded by amyc:CU254_21470.
- XppppX + H2O => H+ + XMP + XTP in the cytosol. P1,P4-Bis(5'-nucleosyl)-tetraphosphate nucleotidohydrolase (EC 3.6.1.17), encoded by rch:RUM_04020.
- XTP + H2O => XMP + PPi + 2 H+ in the cytosol. XTP pyrophosphohydrolase (EC 3.6.1.-, 3.6.1.19, 3.6.1.66), encoded by amyc:CU254_30985 or cst:CLOST_0588 or amyc:CU254_33705.
- GppppG + H2O => GTP + H+ + GMP in the cytosol. Bis(5'-Nucleosyl)-Tetraphosphatase (Asymmetrical) (EC 3.6.1.17), encoded by rch:RUM_04020.
- ATP => PPi + H+ + cAMP in the cytosol. Adenylate Cyclase, Nucleus (EC 4.6.1.1), encoded by rrs:RoseRS_2694 or lej:ETW24_18910 or ter:Tery_3412 or lch:Lcho_0045 or bof:FQV39_14950 or mmes:MMSR116_21660 or fre:Franean1_6440 or fri:FraEuI1c_6737 or oxy:HCG48_23830 or mmic:RN08_1798 or nog:GKE62_09715 or aba:Acid345_2395 or rhl:LPU83_pLPU83d0820 or oxy:HCG48_15465 or bstg:WT74_20990 or hyz:AXW84_18565 or msd:MYSTI_08052 or mets:DK389_24730 or rle:RL2441 or amyc:CU254_06315 or sfh:SFHH103_06791 or dar:Daro_1993 or rhz:RHPLAN_22740 or rca:Rcas_3177 or lap:ACP90_11125 or amyc:CU254_40630 or oac:Oscil6304_5106 or mtun:MTUNDRAET4_3141 or rga:RGR602_CH00817 or arp:NIES39_E02730 or msm:MSMEG_0228 or beba:BWI17_10595 or same:SAMCFNEI73_pA0217 or rei:IE4771_CH02237.
- cAMP + H2O => AMP + H+ in the cytosol. Adenosine 3',5'-Phosphate 5'-Nucleotidohydrolase, Nucleus (EC 3.1.4.17, 3.1.4.53), encoded by amyc:CU254_08635 or kma:B9H00_13970 or raq:Rahaq2_3559 or rba:RB5445 or ccoh:SAMEA4530647_0482 or pgv:SL003B_1998 or rfs:C1I64_15250.
- GTP => cGMP + PPi + H+ in the cytosol. Guanylate Cyclase, Nucleus (EC 4.6.1.1, 4.6.1.2), encoded by rrs:RoseRS_2694 or lej:ETW24_18910 or ter:Tery_3412 or lch:Lcho_0045 or bof:FQV39_14950 or mmes:MMSR116_21660 or fre:Franean1_6440 or fri:FraEuI1c_6737 or oxy:HCG48_23830 or mmic:RN08_1798 or nog:GKE62_09715 or aba:Acid345_2395 or rhl:LPU83_pLPU83d0820 or oxy:HCG48_15465 or bstg:WT74_20990 or hyz:AXW84_18565 or msd:MYSTI_08052 or mets:DK389_24730 or rle:RL2441 or amyc:CU254_06315 or sfh:SFHH103_06791 or dar:Daro_1993 or rhz:RHPLAN_22740 or rca:Rcas_3177 or lap:ACP90_11125 or amyc:CU254_40630 or oac:Oscil6304_5106 or mtun:MTUNDRAET4_3141 or rga:RGR602_CH00817 or arp:NIES39_E02730 or msm:MSMEG_0228 or beba:BWI17_10595 or same:SAMCFNEI73_pA0217 or rei:IE4771_CH02237.
- ADP + 2 H+ + Carbamoylphosphate => ATP + CO2 + NH3 in the cytosol. ATP:carbamate phosphotransferase (EC 2.7.2.2), encoded by slk:SLUN_35500.
- APS + ATP => Sulfate + H+ + AppppA in the cytosol. APS:ATP adenylyltransferase (EC 2.7.7.53), encoded by thm:CL1_0673 or amyc:CU254_21660 or acto:C3V41_07755 or suli:C1J05_04215.
- AppppA + H2O <=> ATP + AMP + H+ in the cytosol. P1,P4-Bis(5'-Adenosyl)-Tetraphosphate Adenylohydrolase (EC 3.6.1.17, 3.6.1.61), encoded by rch:RUM_04020 or tco:Theco_2395.
- H2O + AppppA <=> 2 ADP in the cytosol. Bis(5'-Nucleosyl)-Tetraphosphatase (Symmetrical) (EC 3.6.1.41), encoded by cfu:CFU_0805 or achb:DVB37_02550.
- ATP + ADP => Phosphate + H+ + AppppA in the cytosol. ADP:ATP adenylyltransferase (EC 2.7.7.53), encoded by thm:CL1_0673 or amyc:CU254_21660 or acto:C3V41_07755 or suli:C1J05_04215.
- GDP + Phosphoenolpyruvate + H+ <=> Pyruvate + GTP in the cytosol. GTP:pyruvate 2-O-phosphotransferase (EC 2.7.1.40), encoded by amyc:CU254_10160 or mlp:MLM_2537.
- Phosphoenolpyruvate + H+ + dGDP <=> Pyruvate + dGTP in the cytosol. dATP:pyruvate O2-phosphotransferase (EC 2.7.1.40), encoded by amyc:CU254_10160 or mlp:MLM_2537.
- Phosphoenolpyruvate + H+ + dADP <=> Pyruvate + dATP in the cytosol. dATP:pyruvate 2-O-phosphotransferase (EC 2.7.1.40), encoded by amyc:CU254_10160 or mlp:MLM_2537.
- ATP + dADP <=> ADP + dATP in the cytosol. Dadp Phosphotransferase (EC 2.7.4.6), encoded by amyc:CU254_26920.
- dGTP + H2O => dGMP + PPi + 2 H+ in the cytosol. 2'-Deoxyguanosine 5'-triphosphate diphosphohydrolase (EC 3.6.1.-, 3.6.1.19), encoded by amyc:CU254_30985 or cst:CLOST_0588 or amyc:CU254_33705.
- H2O + dGMP => Phosphate + Deoxyguanosine in the cytosol. 2'-Deoxyguanosine 5'-monophosphate phosphohydrolase (EC 3.1.3.5), encoded by aja:AJAP_41355 or bll:BLJ_1449 or tco:Theco_1499 or pri:PRIO_0585 or bana:BARAN1_0251 or pib:BBD41_29180 or ssyi:EKG83_31625 or plat:C6W10_06545 or slo:Shew_1913 or amyc:CU254_38510.
- ATP + H+ + dGMP <=> ADP + dGDP in the cytosol. Dgmp Phosphotransferase (EC 2.7.4.12, 2.7.4.8), encoded by amyc:CU254_11510 or pvn:A7sIIA15_03470.
- GDP + trdrd <=> H2O + dGDP + trdox in the cytosol. 2'-Deoxyguanosine 5'-diphosphate:oxidized-thioredoxin (EC 1.17.4.1), encoded by mkr:MKOR_38700 or amyc:CU254_12000 or amyc:CU254_11995 or thas:C6Y53_03775 or amyy:YIM_18325 or amyc:CU254_09770 or rop:ROP_pROB01-04060 or amyc:CU254_35195.
- ATP + dGDP <=> ADP + dGTP in the cytosol. Dgdp Phosphotransferase (EC 2.7.4.6), encoded by amyc:CU254_26920.
- ADP + trdrd <=> H2O + dADP + trdox in the cytosol. 2'-Deoxyadenosine 5'-diphosphate:oxidized-thioredoxin (EC 1.17.4.1), encoded by mkr:MKOR_38700 or amyc:CU254_12000 or amyc:CU254_11995 or thas:C6Y53_03775 or amyy:YIM_18325 or amyc:CU254_09770 or rop:ROP_pROB01-04060 or amyc:CU254_35195.
- ATP + H+ + dAMP <=> ADP + dADP in the cytosol. Atp:Damp Phosphotransferase (EC 2.7.4.11, 2.7.4.3), encoded by amyc:CU254_02055.
- PPi + APS => ATP + Sulfate in the cytosol. Sulfate Adenylyltransferase (EC 2.7.7.4), encoded by rpa:RPA0753 or amyc:CU254_26640 or alus:STSP2_00020 or bgz:XH91_06245 or amyc:CU254_20760 or amyc:CU254_20765 or sno:Snov_3279 or amyc:CU254_26635 or bbt:BBta_6984 or boi:BLM15_06860 or abs:AZOBR_140268 or rpd:RPD_1153.
- ATP + APS <=> 3-phosphoadenylylsulfate + ADP + H+ in the cytosol. Adenylylsulfate Kinase (EC 2.7.1.25), encoded by rpa:RPA0753 or alus:STSP2_00020 or bgz:XH91_06245 or amyc:CU254_20760 or sno:Snov_3279 or bbt:BBta_6984 or boi:BLM15_06860 or abs:AZOBR_140268 or rpd:RPD_1153.
- H2O + AMP => Phosphate + Adenosine in the cytosol. 5'-Nucleotidase (EC 3.1.3.5), encoded by aja:AJAP_41355 or bll:BLJ_1449 or tco:Theco_1499 or pri:PRIO_0585 or bana:BARAN1_0251 or pib:BBD41_29180 or ssyi:EKG83_31625 or plat:C6W10_06545 or amyc:CU254_38510.
- ATP + Adenosine => ADP + AMP + H+ in the cytosol. ADENOSINE-KINASE-RXN (EC 2.7.1.20, 2.7.1.74), encoded by amyc:CU254_08850.
- dAMP + H2O => Deoxyadenosine + Phosphate in the cytosol. 2'-Deoxyadenosine 5'-monophosphate phosphohydrolase (EC 3.1.3.5), encoded by aja:AJAP_41355 or bll:BLJ_1449 or tco:Theco_1499 or pri:PRIO_0585 or bana:BARAN1_0251 or pib:BBD41_29180 or ssyi:EKG83_31625 or plat:C6W10_06545 or slo:Shew_1913 or amyc:CU254_38510.
- 5'-Phosphoribosyl-4-carboxy-5-aminoimidazole + ATP + L-Aspartate => ADP + Phosphate + 2 H+ + SAICAR in the cytosol. Phosphoribosylaminoimidazole-Succinocarboxamide Synthetase (EC 6.3.2.6), encoded by amyc:CU254_37795 or pra:PALO_01055.
- ADPribose + H2O => AMP + 2 H+ + ribose-5-phosphate in the cytosol. Adp-Ribose Pyrophosphatase (EC 3.6.1.-, 3.6.1.13, 3.6.1.21), encoded by dku:Desku_1218 or azl:AZL_f00480 or hlc:CHINAEXTREME01495 or rle:RL1593 or sals:SLNWT_0596 or jeu:BJP62_17515.
- H2O + L-Glutamine + PRPP => 5-Phosphoribosylamine + PPi + L-Glutamate + H+ in the cytosol. Glutamine Ribosylpyrophosphate 5-Phosphate Amidotransferase (EC 2.4.2.14), encoded by amyc:CU254_37640.
- ATP + Glycine + 5-Phosphoribosylamine => ADP + Phosphate + H+ + GAR in the cytosol. Phosphoribosylglycinamide Synthetase (EC 6.3.4.13), encoded by amyc:CU254_37945.
- 2',3'-Cyclic GMP + H2O <=> Gp + H+ in the cytosol. 2',3'-Cyclic GMP 3'-nucleotidohydrolase (EC 3.1.4.16), encoded by pri:PRIO_0585.
- H2O + Gp => Phosphate + Guanosine in the cytosol. 3'-nucleotidase (GMP) (EC 3.1.3.6), encoded by pri:PRIO_0585.
- 2',3'-Cyclic AMP + H2O <=> 3'-AMP + H+ in the cytosol. 2',3'-Cyclic AMP 3'-nucleotidohydrolase (EC 3.1.4.16), encoded by pri:PRIO_0585.
- H2O + 3'-AMP => Phosphate + Adenosine in the cytosol. 3'-Adenosine monophosphate phosphohydrolase (EC 3.1.3.6), encoded by pri:PRIO_0585.
- ATP + IDP <=> ADP + ITP in the cytosol. ATP:IDP phosphotransferase (EC 2.7.4.6), encoded by amyc:CU254_26920.
- ITP + H2O => IMP + PPi + 2 H+ in the cytosol. Inosine 5'-triphosphate pyrophosphohydrolase (EC 3.6.1.-, 3.6.1.19, 3.6.1.8), encoded by amyc:CU254_30985 or cst:CLOST_0588 or amyc:CU254_33705.
- =>. ATP:ADP phosphatransferase, encoded by amyc:CU254_26920. Closed in the default model.
- ATP + GDP <=> ADP + GTP in the cytosol. Gdp Phosphotransferase (EC 2.7.4.6), encoded by amyc:CU254_26920.
- dIDP + ATP <=> dITP + ADP in the cytosol. Atp:Didp Phosphotransferase (EC 2.7.4.6), encoded by amyc:CU254_26920.
- dITP + H2O => dIMP + PPi + 2 H+ in the cytosol. 2'-Deoxyinosine-5'-triphosphate pyrophosphohydrolase (EC 3.6.1.-, 3.6.1.19), encoded by amyc:CU254_30985 or cst:CLOST_0588 or amyc:CU254_33705.
- ATP + AMP + H+ <=> 2 ADP in the cytosol. Adenylokinase (EC 2.7.4.3), encoded by amyc:CU254_02055.
- (S)-(+)-allantoin + H2O => H+ + Allantoate in the cytosol. Allantoinase (EC 3.5.2.5), encoded by amyc:CU254_07850.
- Allantoate + H2O <=> Urea + Ureidoglycolate in the cytosol. Allantoate Amidinohydrolase (EC 3.5.3.4), encoded by amyc:CU254_07855.
- Ureidoglycolate <=> Glyoxalate + Urea in the cytosol. Ureidoglycolase (EC 4.3.2.3), encoded by aaa:Acav_1666.
- Ureidoglycolate + NADP <=> Oxalurate + NADPH + H+ in the cytosol. (S)-Ureidoglycolate:NADP+ oxidoreductase (EC 1.1.1.154), encoded by rei:IE4771_PD00139.
- NAD + Ureidoglycolate <=> Oxalurate + NADH + H+ in the cytosol. (S)-Ureidoglycolate:NAD+ oxidoreductase (EC 1.1.1.154, 1.1.1.350), encoded by rei:IE4771_PD00139.
- 5'-Phosphoribosyl-4-carboxy-5-aminoimidazole => H+ + 5-phosphoribosyl-5-carboxyaminoimidazole in the cytosol. 5-carboxyamino-1-(5-phospho-D-ribosyl)imidazole carboxymutase (EC 5.4.99.18), encoded by amyc:CU254_03415.